Cyanoamino acid metabolism in Listeria monocytogenes serotype 4b (strain CLIP80459)
Subsystem of Path2Models BMID000000141847, a genome-scale metabolic model of Listeria monocytogenes serotype 4b (strain CLIP80459). It holds 8 reactions and 14 genes.
The model assigns no subsystems; reactions are grouped by the KEGG pathway of their KEGG reaction, so a group may be only a fragment of its pathway. Arrows are two-way because the pipeline did not curate directions.

reaction | equation | compartment | EC | gene rule | PMID
5,10-Methylenetetrahydrofolate:glycine hydroxymethyltransferase | (6R)-5,10-methylenetetrahydrofolate + H2O + glycine <-> L-serine + (6S)-5,6,7,8-tetrahydrofolate | intracellular | 2.1.2.1 | Lm4b_02508 or Lm4b_01356 | -
RXN-5341.c | H2O + linamarin <-> beta-D-glucose + 2-hydroxy-2-methylpropanenitrile | intracellular | 3.2.1.21 | Lm4b_00391 or Lm4b_01743 or Lm4b_02757 or MetaCyc_GJF9_572_MONOMER or MetaCyc_GJF9_897_MONOMER or MetaCyc_GJF9_1409_MONOMER or MetaCyc_GJF9_2600_MONOMER or MetaCyc_GJF9_4044_MONOMER or MetaCyc_GJF9_4074_MONOMER | -
RXN-9674.c | beta-D-glucose + (2R)-2-hydroxy-2-methylbutanenitrile <-> lotaustralin + H2O | intracellular | 3.2.1.21 | Lm4b_00391 or Lm4b_01743 or Lm4b_02757 or MetaCyc_GJF9_572_MONOMER or MetaCyc_GJF9_897_MONOMER or MetaCyc_GJF9_1409_MONOMER or MetaCyc_GJF9_2600_MONOMER or MetaCyc_GJF9_4044_MONOMER or MetaCyc_GJF9_4074_MONOMER | -
RXN-9588.c | H2O + dhurrin <-> beta-D-glucose + (S)-4-hydroxymandelonitrile | intracellular | 3.2.1.-, 3.2.1.21 | Lm4b_00391 or Lm4b_01743 or Lm4b_02757 | -
amygdalin beta-glucosidase | H2O + (R)-amygdalin <-> (R)-prunasin + D-glucopyranose | intracellular | 3.2.1.117, 3.2.1.21 | Lm4b_00391 or Lm4b_01743 or Lm4b_02757 | -
(R)-Prunasin beta-D-glucohydrolase | H2O + (R)-prunasin <-> mandelonitrile + D-glucopyranose | intracellular | 3.2.1.118, 3.2.1.21 | Lm4b_00391 or Lm4b_01743 or Lm4b_02757 | -
L-Asparagine amidohydrolase | NH4(+) + L-aspartate(1-) <-> L-asparagine zwitterion + H2O | intracellular | 3.5.1.1, 3.5.1.38, 3.5.5.4 | Lm4b_01957 or Lm4b_01676 or MetaCyc_GJF9_2896_MONOMER | -
L-aspartate:ammonia ligase (AMP-forming) | H(+) + diphosphate(3-) + AMP + L-asparagine zwitterion <-> NH4(+) + ATP + L-aspartate(1-) | intracellular | 6.3.1.1, 6.3.5.4 | Lm4b_01676 or Lm4b_01957 | -

Genes: Lm4b_01957, Lm4b_01676, MetaCyc_GJF9_2896_MONOMER, Lm4b_02508, Lm4b_01356, Lm4b_00391, Lm4b_01743, Lm4b_02757, MetaCyc_GJF9_572_MONOMER, MetaCyc_GJF9_897_MONOMER, MetaCyc_GJF9_1409_MONOMER, MetaCyc_GJF9_2600_MONOMER, MetaCyc_GJF9_4044_MONOMER, MetaCyc_GJF9_4074_MONOMER